AGORA2 Streptococcus agalactiae SS1219: Butanoate metabolism
Organism: Streptococcus agalactiae SS1219
5 reactions and 10 genes.

1. acetolactate decarboxylase, EC 4.1.1.5
   (S)-2-Acetolactate + H+ → (R)-Acetoin + CO2  (cytosol)
   Genes: WP_000005475.1 or GBS1219_RS04350
   MetaNetX MNXR79588

2. acetoin dehydrogenase complex, EC 2.3.1.190
   (R)-Acetoin + CoA + NAD+ ⇌ Acetaldehyde + Acetyl-CoA + H+ + NADH  (cytosol)
   Genes: GBS1219_RS02560 and GBS1219_RS03880 and GBS1219_RS09675 and GBS1219_RS09670
   MetaNetX MNXR9077

3. R R butanediol dehydrogenase, EC 1.1.1.4
   R R 2 3 Butanediol + NAD+ ⇌ (R)-Acetoin + H+ + NADH  (cytosol)
   Genes: GBS1219_RS07980
   MetaNetX MNXR79587

4. acetoacetyl-CoA reductase reversible
   Acetoacetyl-CoA + H+ + NADPH → (S)-3-hydroxybutanoyl-CoA(4-) + NADP+  (cytosol)
   Genes: (WP_000153117.1 or GBS1219_RS05305) or (WP_000153117.1 or GBS1219_RS05305)

5. succinate-semialdehyde dehydrogenase (NAD), reversible, EC 1.2.1.16, 1.2.1.24
   H2O + NAD+ + Succinic semialdehyde ⇌ 2 H+ + NADH + Succinate  (cytosol)
   Genes: GBS1219_RS04010
   MetaNetX MNXR4909